One subsystem of Path2Models BMID000000141260, a genome-scale metabolic model of Methylocella silvestris (strain BL2 / DSM 15510 / NCIMB 13906): 2 reactions and 9 genes.
The model assigns no subsystems; reactions are grouped by the KEGG pathway of their KEGG reaction, so a group may be only a fragment of its pathway. Arrows are two-way because the pipeline did not curate directions.

reaction | equation | compartment | EC | gene rule | PMID
Urea amidohydrolase | 2 H(+) + urea + H2O <=> CO(2) + 2 NH4(+) | intracellular | 3.5.1.5 | Msil_2011 or Msil_2012 or Msil_2013 or MetaCyc_GCND_2047_MONOMER or MetaCyc_GCND_2048_MONOMER or MetaCyc_GCND_2049_MONOMER | -
urea-1-carboxylate amidohydrolase | 3 H(+) + urea-1-carboxylate + H2O <=> 2 CO(2) + 2 NH4(+) | intracellular | 3.5.1.54 | Msil_2607 or MetaCyc_GCND_1410_MONOMER or MetaCyc_GCND_2650_MONOMER | -

Genes: Msil_2011, Msil_2012, Msil_2013, MetaCyc_GCND_2047_MONOMER, MetaCyc_GCND_2048_MONOMER, MetaCyc_GCND_2049_MONOMER, Msil_2607, MetaCyc_GCND_1410_MONOMER, MetaCyc_GCND_2650_MONOMER

Subsystem: Atrazine degradation